Glycolysis / Gluconeogenesis in Clostridium sp. CAG:245_30_32
Subsystem of 1896986.0 (lanl/friendlyNets), a genome-scale metabolic model of Clostridium sp. CAG:245_30_32. It holds 10 reactions and 13 genes.
The model file names no subsystems; reactions are grouped by the subsystem or pathway that their identifiers have in BiGG, VMH, KEGG or MetaCyc, so a group may be only a fragment of its pathway.

reaction | equation | compartment | EC | gene rule | PMID
ATP:pyruvate 2-O-phosphotransferase | Pyruvate + ATP => Phosphoenolpyruvate + ADP + H+ | cytosol | 2.7.1.40 | OKZ85723.1 | -
2-phospho-D-glycerate hydro-lyase (phosphoenolpyruvate-forming) | 2-Phospho-D-glycerate <=> H2O + Phosphoenolpyruvate | cytosol | 4.2.1.11 | OKZ86631.1 | -
D-Glyceraldehyde-3-phosphate:NAD+ oxidoreductase(phosphorylating) | Glyceraldehyde3-phosphate + NAD + Phosphate <=> 1,3-Bisphospho-D-glycerate + NADH + H+ | cytosol | 1.2.1.12, 1.2.1.59 | OKZ85757.1 | -
ATP:3-phospho-D-glycerate 1-phosphotransferase | 3-Phosphoglycerate + ATP <=> ADP + 1,3-Bisphospho-D-glycerate | cytosol | 2.7.2.3 | OKZ85756.1 | -
beta-D-Glucose 6-phosphate ketol-isomerase | beta-D-Glucose 6-phosphate <=> D-fructose-6-phosphate | cytosol | 5.3.1.9 | OKZ86049.1 | -
D-glyceraldehyde-3-phosphate aldose-ketose-isomerase | Glyceraldehyde3-phosphate <=> Glycerone-phosphate | cytosol | 5.3.1.1 | OKZ85755.1 | -
2-Phospho-D-glycerate 2,3-phosphomutase | 2-Phospho-D-glycerate <=> 3-Phosphoglycerate | cytosol | 5.4.2.1, 5.4.2.11, 5.4.2.12 | OKZ89424.1 or OKZ85754.1 | -
Ethanol:NAD+ oxidoreductase | Ethanol + NAD <=> NADH + H+ + Acetaldehyde | cytosol | 1.1.1.1, 1.1.1.71 | OKZ86359.1 | -
pyruvate:ferredoxin 2-oxidoreductase (CoA-acetylating) | CoA + Pyruvate + 2 Oxidizedferredoxin => CO2 + Acetyl-CoA + H+ + 2 Reducedferredoxin | cytosol | 1.2.7.-, 1.2.7.1 | OKZ85940.1 or OKZ85908.1 or OKZ85909.1 or OKZ85910.1 | -
alpha-D-Glucose 1-phosphate 1,6-phosphomutase | Glucose-1-phosphate => D-glucose-6-phosphate | cytosol | 5.4.2.2, 5.4.2.5 | - | -